Cardiolipin Biosynthesis CL(i-12:0/a-25:0/i-14:0/i-14:0) (SMP0050889, PW051797)

Organism: Homo sapiens
Category: Disease

Steps:
1. NADH + Dihydroxyacetone phosphate + Hydrogen Ion => NAD + Glycerol 3-phosphate; enzyme: Glycerol-3-phosphate dehydrogenase [NAD(+)], cytoplasmic (GPD1)
2. Isododecanoyl-CoA + Glycerol 3-phosphate => Coenzyme A + LPA(i-12:0/0:0); enzyme: Glycerol-3-phosphate acyltransferase 1, mitochondrial (GPAM)
3. LPA(i-12:0/0:0) + Anteisopentacosanoyl-CoA => Coenzyme A + PA(i-12:0/a-25:0); enzyme: 1-acyl-sn-glycerol-3-phosphate acyltransferase epsilon (AGPAT5)
4. PA(i-12:0/a-25:0) + Cytidine triphosphate => CDP-DG(i-12:0/a-25:0) + Pyrophosphate; enzyme: Phosphatidate cytidylyltransferase 2 (CDS2); EC 2.7.7.41
5. CDP-DG(i-12:0/a-25:0) + Glycerol 3-phosphate => Cytidine monophosphate + PGP(i-12:0/a-25:0); enzyme: CDP-diacylglycerol--glycerol-3-phosphate 3-phosphatidyltransferase, mitochondrial (PGS1); EC 2.7.8.5
6. Water + PGP(i-12:0/a-25:0) => PG(i-12:0/a-25:0) + Phosphate; enzyme: Phosphatidylglycerophosphatase and protein-tyrosine phosphatase 1 (PTPMT1)
7. CDP-DG(i-14:0/i-14:0) + PG(i-12:0/a-25:0) => Cytidine monophosphate + CL(i-12:0/a-25:0/i-14:0/i-14:0); enzyme: Cardiolipin synthase (CRLS1)

Linked pathways:
Glycolysis via Dihydroxyacetone phosphate

Proteins:
Phosphatidate cytidylyltransferase 2 (CDS2, O95674); Cardiolipin synthase (CRLS1, Q9UJA2); CDP-diacylglycerol--glycerol-3-phosphate 3-phosphatidyltransferase, mitochondrial (PGS1, Q32NB8); Glycerol-3-phosphate acyltransferase 1, mitochondrial (GPAM, Q9HCL2); Glycerol-3-phosphate dehydrogenase [NAD(+)], cytoplasmic (GPD1, P21695); Phosphatidylglycerophosphatase and protein-tyrosine phosphatase 1 (PTPMT1, Q8WUK0); 1-acyl-sn-glycerol-3-phosphate acyltransferase epsilon (AGPAT5, Q9NUQ2)

Metabolites:
Anteisopentacosanoyl-CoA; CDP-DG(i-12:0/a-25:0); CDP-DG(i-14:0/i-14:0); CL(i-12:0/a-25:0/i-14:0/i-14:0); Coenzyme A; Cytidine monophosphate; Cytidine triphosphate; Dihydroxyacetone phosphate; Glycerol 3-phosphate; Hydrogen Ion; Isododecanoyl-CoA; LPA(i-12:0/0:0); NAD; NADH; PA(i-12:0/a-25:0); PG(i-12:0/a-25:0); PGP(i-12:0/a-25:0); Phosphate; Pyrophosphate; Water

Description:
Cardiolipin (CL) is an important component of the inner mitochondrial membrane where it constitutes about 20% of the total lipid composition. It is essential for the optimal function of numerous enzymes that are involved in mitochondrial energy metabolism. (Wikipedia) Cardiolipin biosynthesis occurs mainly in the mitochondria, but there also exists an alternative synthesis route for CDP-diacylglycerol that takes place in the endoplasmic reticulum. This second route may supplement this pathway. All membrane-localized enzymes are coloured dark green in the image. First, dihydroxyacetone phosphate (or glycerone phosphate) from glycolysis is used by the cytosolic enzyme glycerol-3-phosphate dehydrogenase [NAD(+)] to synthesize sn-glycerol 3-phosphate. Second, the mitochondrial outer membrane enzyme glycerol-3-phosphate acyltransferase esterifies an acyl-group to the sn-1 position of sn-glycerol 3-phosphate to form 1-acyl-sn-glycerol 3-phosphate (lysophosphatidic acid or LPA). Third, the enzyme 1-acyl-sn-glycerol-3-phosphate acyltransferase converts LPA into phosphatidic acid (PA or 1,2-diacyl-sn-glycerol 3-phosphate) by esterifying an acyl-group to the sn-2 position of the glycerol backbone. PA is then transferred to the inner mitochondrial membrane to continue cardiolipin synthesis. Fourth, magnesium-dependent phosphatidate cytidylyltransferase catalyzes the conversion of PA into CDP-diacylglycerol. Fifth, CDP-diacylglycerol--glycerol-3-phosphate 3-phosphatidyltransferase synthesizes phosphatidylglycerophosphate (PGP). Sixth, phosphatidylglycerophosphatase and protein-tyrosine phosphatase dephosphorylates PGP to form phosphatidylglycerol (PG). Last, cardiolipin synthase catalyzes the synthesis of cardiolipin by transferring a phosphatidyl group from a second CDP-diacylglycerol to PG. It requires a divalent metal cation cofactor. Newly synthesized cardiolipins undergo remodeling, a process carried out by the enzyme tafazzin. A mutated tafazzin gene disrupts this post-synthetic remodeling and causes Barth syndrome (BTHS), an X-linked human disease (PMID: 16973164). BTHS patients seem to lack acyl specificity and consequently, many potential cardiolipin species can exist (PMID: 16226238).

References:
PMID 16678169, PMID 21173190, PMID 22409430, PMID 18238778, PMID 16460752, PMID 24549054, PMID 7772607, PMID 14702039, PMID 17974005